Path2Models BMID000000140775: Lysine biosynthesis
Organism: Clostridium difficile (strain CD196)
18 reactions and 38 genes.
The model assigns no subsystems; reactions are grouped by the KEGG pathway of their KEGG reaction, so a group may be only a fragment of its pathway. Arrows are two-way because the pipeline did not curate directions.

reaction | equation | compartment | EC | gene rule | PMID
MNXR861_i: ATP:L-aspartate 4-phosphotransferase | ATP + L-aspartate(1-) ⇌ 4-phosphonato-L-aspartic acid(2-) + ADP | intracellular | 2.7.2.4 | CD196_1185 or CD196_1918 or MetaCyc_GJED_1271_MONOMER or MetaCyc_GJED_2001_MONOMER | -
MNXR832_i: L-Aspartate-4-semialdehyde:NADP+ oxidoreductase (phosphorylating) | H(+) + 4-phosphonato-L-aspartic acid(2-) + NADPH ⇌ L-aspartate 4-semialdehyde + NADP(+) + phosphate | intracellular | 1.2.1.11 | CD196_3038 or MetaCyc_GJED_3127_MONOMER | -
MNXR3044_i: L-Homoserine:NAD+ oxidoreductase | H(+) + NADH(2-) + L-aspartate 4-semialdehyde ⇌ L-homoserine zwitterion + NAD(+) | intracellular | 1.1.1.3 | CD196_1025 or CD196_1502 | -
MNXR3045_i: L-homoserine:NADP+ oxidoreductase | H(+) + L-aspartate 4-semialdehyde + NADPH ⇌ L-homoserine zwitterion + NADP(+) | intracellular | 1.1.1.3 | CD196_1025 or CD196_1502 or MetaCyc_GJED_1111_MONOMER or MetaCyc_GJED_1587_MONOMER | -
MNXR1556_i: 2,3,4,5-Tetrahydrodipicolinate:NADP+ oxidoreductase | H(+) + NADPH + (S)-2,3-dihydrodipicolinate ⇌ (S)-2,3,4,5-tetrahydrodipicolinate(2-) + NADP(+) | intracellular | 1.3.1.26 | CD196_0399 or CD196_3040 or CD196_3043 | -
MNXR15595_i: 2,3,4,5-Tetrahydrodipicolinate:NAD+ oxidoreductase | H(+) + NADH(2-) + (S)-2,3-dihydrodipicolinate ⇌ (S)-2,3,4,5-tetrahydrodipicolinate(2-) + NAD(+) | intracellular | 1.3.1.26 | CD196_0399 or CD196_3040 or CD196_3043 | -
MNXR5036_i: Succinyl-CoA:2,3,4,5-tetrahydropyridine-2,6-dicarboxylate N-succinyltransferase | H2O + (S)-2,3,4,5-tetrahydrodipicolinate(2-) + succinyl-CoA(5-) ⇌ CoA + L-2-succinylamino-6-oxoheptanedioate(3-) | intracellular | 2.3.1.117 | CD196_3041 | -
MNXR32377_i: N-Succinyl-L-2,6-diaminoheptanedioate:2-oxoglutarate amino-transferase | L-2-succinylamino-6-oxoheptanedioate(3-) + L-glutamate ⇌ N-(3-carboxylatopropionyl)-LL-2,6-diaminopimelate(2-) + 2-oxoglutarate | intracellular | 2.6.1.17 | CD196_1901 or MetaCyc_GJED_1984_MONOMER | -
MNXR2925_i: acetyl-CoA:2-oxoglutarate C-acetyltransferase (thioester-hydrolysing, carboxymethyl forming) | H2O + 2-oxoglutarate + acetyl-CoA(4-) ⇌ H(+) + (2R)-homocitrate + CoA | intracellular | 2.3.3.14, 4.1.3.21 | CD196_0781 | -
MNXR3441_i: 2-Hydroxybutane-1,2,4-tricarboxylate hydro-lyase | H2O + but-1-ene-1,2,4-tricarboxylate ⇌ (2R)-homocitrate | intracellular | 4.2.1.114, 4.2.1.36, 4.2.1.79 | CD196_0782 | -
MNXR4792_i: N-Succinyl-LL-2,6-diaminoheptanedioate amidohydrolase | succinate(2-) + (2S,6S)-2,6-diaminopimelic acid dizwitterion ⇌ N-(3-carboxylatopropionyl)-LL-2,6-diaminopimelate(2-) + H2O | intracellular | 3.5.1.18 | CD196_0307 or MetaCyc_GJED_2031_MONOMER | -
MNXR15641_i: R04336 | H(+) + H2O + (S)-2,3,4,5-tetrahydrodipicolinate(2-) ⇌ (S)-2-amino-6-oxopimelate | intracellular | 3.5.99.- | - | -
MNXR61396_i: L-aspartate-4-semialdehyde hydro-lyase [adding pyruvate and cyclizing; (2S,4S)-4-hydroxy-2,3,4,5-tetrahydrodipicolinate-forming] | pyruvate + L-aspartate 4-semialdehyde ⇌ H(+) + H2O + (4S)-4-hydroxy-2,3,4,5-tetrahydro-(2S)-dipicolinate | intracellular | 4.3.3.-, 4.3.3.7 | CD196_2789 or CD196_3037 or CD196_3039 or CD196_3442 or MetaCyc_GJED_2879_MONOMER or MetaCyc_GJED_3126_MONOMER or MetaCyc_GJED_3128_MONOMER or MetaCyc_GJED_3539_MONOMER | -
MNXR5251_i: UDP-N-acetylmuramoyl-L-alanyl-D-glutamyl-meso-2,6-diaminoheptanedioate:D-alanyl-D-alanine ligase(ADP-forming) | H(+) + UDP-N-acetylmuramoyl-L-alanyl-D-glutamyl-6-carboxy-L-lysyl-D-alanyl-D-alanine + ADP + phosphate ⇌ UDP-N-acetylmuramoyl-L-alanyl-D-gamma-glutamyl-meso-2,6-diaminoheptanedioate(4-) + ATP + D-alanyl-D-alanine | intracellular | 6.3.2.10, 6.3.2.15 | CD196_2496 or MetaCyc_GJED_2583_MONOMER | -
MNXR5186_i: UDP-N-acetylmuramoyl-L-alanyl-D-glutamate:(L)-meso-2,6-diaminoheptanedioate gamma-ligase (ADP-forming) | H(+) + UDP-N-acetylmuramoyl-L-alanyl-D-gamma-glutamyl-meso-2,6-diaminoheptanedioate(4-) + ADP + phosphate ⇌ ATP + meso-2,6-diaminopimelic acid dizwitterion + UDP-N-acetylmuramoyl-L-alanyl-D-glutamate(4-) | intracellular | 6.3.2.13 | CD196_2505 or MetaCyc_GJED_2592_MONOMER | -
MNXR1432_i: LL-2,6-Diaminoheptanedioate 2-epimerase | (2S,6S)-2,6-diaminopimelic acid dizwitterion ⇌ meso-2,6-diaminopimelic acid dizwitterion | intracellular | 5.1.1.7 | CD196_2430 or MetaCyc_GJED_2517_MONOMER | -
MNXR1430_i: meso-2,6-diaminoheptanedioate carboxy-lyase (L-lysine-forming) | H(+) + meso-2,6-diaminopimelic acid dizwitterion ⇌ CO(2) + L-lysinium(1+) | intracellular | 4.1.1.20 | CD196_1728 or CD196_1917 or MetaCyc_GJED_2000_MONOMER | -
MNXR6536_i: N6-Acetyl-LL-2,6-diaminoheptanedioate amidohydrolase | acetate + (2S,6S)-2,6-diaminopimelic acid dizwitterion ⇌ N-acetyl-LL-2,6-diaminopimelate(1-) + H2O | intracellular | 3.5.1.47 | CD196_3035 | -

Genes: CD196_1185, CD196_1918, MetaCyc_GJED_1271_MONOMER, MetaCyc_GJED_2001_MONOMER, CD196_3038, MetaCyc_GJED_3127_MONOMER, CD196_1025, CD196_1502, MetaCyc_GJED_1111_MONOMER, MetaCyc_GJED_1587_MONOMER, CD196_2496, MetaCyc_GJED_2583_MONOMER, CD196_2789, CD196_3037, CD196_3039, CD196_3442, MetaCyc_GJED_2879_MONOMER, MetaCyc_GJED_3126_MONOMER, MetaCyc_GJED_3128_MONOMER, MetaCyc_GJED_3539_MONOMER, CD196_0399, CD196_3040, CD196_3043, CD196_3041, CD196_1901, MetaCyc_GJED_1984_MONOMER, CD196_3035, CD196_0307, MetaCyc_GJED_2031_MONOMER, CD196_2430, MetaCyc_GJED_2517_MONOMER, CD196_1728, CD196_1917, MetaCyc_GJED_2000_MONOMER, CD196_0781, CD196_2505, MetaCyc_GJED_2592_MONOMER, CD196_0782